AGORA2 Klebsiella pneumoniae NTUH K2044: Nitrogen metabolism
Organism: Klebsiella pneumoniae NTUH K2044
6 reactions and 6 genes.
Reactions are grouped by the subsystem they have in other AGORA2 strains.

reaction | equation | compartment | EC | gene rule | PMID
NADH:hydroxylamine oxidoreductase | H2O + NAD+ + Ammonium ⇌ 2 H+ + Hydroxylamine + NADH | cytoplasm | - | WP_004176696.1 or KP1_RS08840 | -
nitric oxide dioxygenase | NADH + 2 Nitric oxide + 2 O2 → H+ + NAD+ + 2 Nitrate | cytoplasm | 1.14.12.17 | 484021.4.3614_88.peg | -
nitrate reductase NADH | H+ + NADH + Nitrate → H2O + NAD+ + Nitrite | cytoplasm | 1.7.1.1 | 484021.4.2916_34.peg | -
nitrate reductase NADPH | H+ + NADPH + Nitrate → H2O + NADP+ + Nitrite | cytoplasm | 1.7.1.3 | 484021.4.2916_34.peg | -
nitric oxide dioxygenase | NADPH + 2 Nitric oxide + 2 O2 → H+ + NADP+ + 2 Nitrate | cytoplasm | 1.14.12.17 | 484021.4.3614_88.peg | -
Ureidoglycolate hydrolase | H2O + 2 H+ + (-)-Ureidoglycolate → CO2 + glyoxylate + 2 Ammonium | cytoplasm | 3.5.3.19 | KP1_RS06430 or WP_012737528.1 | -

Genes: WP_004176696.1, KP1_RS08840, 484021.4.3614_88.peg, 484021.4.2916_34.peg, KP1_RS06430, WP_012737528.1